Cardiolipin Biosynthesis CL(a-13:0/a-21:0/a-13:0/i-13:0) (SMP0044636, PW045540)

Organism: Homo sapiens
Category: Disease

Description
Cardiolipin (CL) is an important component of the inner mitochondrial membrane where it constitutes about 20% of the total lipid composition. It is essential for the optimal function of numerous enzymes that are involved in mitochondrial energy metabolism. (Wikipedia) Cardiolipin biosynthesis occurs mainly in the mitochondria, but there also exists an alternative synthesis route for CDP-diacylglycerol that takes place in the endoplasmic reticulum. This second route may supplement this pathway. All membrane-localized enzymes are coloured dark green in the image. First, dihydroxyacetone phosphate (or glycerone phosphate) from glycolysis is used by the cytosolic enzyme glycerol-3-phosphate dehydrogenase [NAD(+)] to synthesize sn-glycerol 3-phosphate. Second, the mitochondrial outer membrane enzyme glycerol-3-phosphate acyltransferase esterifies an acyl-group to the sn-1 position of sn-glycerol 3-phosphate to form 1-acyl-sn-glycerol 3-phosphate (lysophosphatidic acid or LPA). Third, the enzyme 1-acyl-sn-glycerol-3-phosphate acyltransferase converts LPA into phosphatidic acid (PA or 1,2-diacyl-sn-glycerol 3-phosphate) by esterifying an acyl-group to the sn-2 position of the glycerol backbone. PA is then transferred to the inner mitochondrial membrane to continue cardiolipin synthesis. Fourth, magnesium-dependent phosphatidate cytidylyltransferase catalyzes the conversion of PA into CDP-diacylglycerol. Fifth, CDP-diacylglycerol--glycerol-3-phosphate 3-phosphatidyltransferase synthesizes phosphatidylglycerophosphate (PGP). Sixth, phosphatidylglycerophosphatase and protein-tyrosine phosphatase dephosphorylates PGP to form phosphatidylglycerol (PG). Last, cardiolipin synthase catalyzes the synthesis of cardiolipin by transferring a phosphatidyl group from a second CDP-diacylglycerol to PG. It requires a divalent metal cation cofactor. Newly synthesized cardiolipins undergo remodeling, a process carried out by the enzyme tafazzin. A mutated tafazzin gene disrupts this post-synthetic remodeling and causes Barth syndrome (BTHS), an X-linked human disease (PMID: 16973164). BTHS patients seem to lack acyl specificity and consequently, many potential cardiolipin species can exist (PMID: 16226238).

Steps
1. NADH + Dihydroxyacetone phosphate + Hydrogen Ion => NAD + Glycerol 3-phosphate; enzyme: Glycerol-3-phosphate dehydrogenase [NAD(+)], cytoplasmic (GPD1)
2. Anteisotridecanoyl-CoA + Glycerol 3-phosphate => Coenzyme A + LPA(a-13:0/0:0); enzyme: Glycerol-3-phosphate acyltransferase 1, mitochondrial (GPAM)
3. Anteisoheneicosanoyl-CoA + LPA(a-13:0/0:0) => Coenzyme A + PA(a-13:0/a-21:0); enzyme: 1-acyl-sn-glycerol-3-phosphate acyltransferase epsilon (AGPAT5)
4. Cytidine triphosphate + PA(a-13:0/a-21:0) => CDP-DG(a-13:0/a-21:0) + Pyrophosphate; enzyme: Phosphatidate cytidylyltransferase 2 (CDS2); EC 2.7.7.41
5. CDP-DG(a-13:0/a-21:0) + Glycerol 3-phosphate => Cytidine monophosphate + PGP(a-13:0/a-21:0); enzyme: CDP-diacylglycerol--glycerol-3-phosphate 3-phosphatidyltransferase, mitochondrial (PGS1); EC 2.7.8.5
6. PGP(a-13:0/a-21:0) + Water => PG(a-13:0/a-21:0) + Phosphate; enzyme: Phosphatidylglycerophosphatase and protein-tyrosine phosphatase 1 (PTPMT1)
7. PG(a-13:0/a-21:0) + CDP-DG(a-13:0/i-13:0) => Cytidine monophosphate + CL(a-13:0/a-21:0/a-13:0/i-13:0); enzyme: Cardiolipin synthase (CRLS1)

Linked pathways
Glycolysis via Dihydroxyacetone phosphate

Proteins
Phosphatidate cytidylyltransferase 2 (CDS2, O95674); Cardiolipin synthase (CRLS1, Q9UJA2); CDP-diacylglycerol--glycerol-3-phosphate 3-phosphatidyltransferase, mitochondrial (PGS1, Q32NB8); Glycerol-3-phosphate acyltransferase 1, mitochondrial (GPAM, Q9HCL2); Glycerol-3-phosphate dehydrogenase [NAD(+)], cytoplasmic (GPD1, P21695); Phosphatidylglycerophosphatase and protein-tyrosine phosphatase 1 (PTPMT1, Q8WUK0); 1-acyl-sn-glycerol-3-phosphate acyltransferase epsilon (AGPAT5, Q9NUQ2)

Metabolites
Anteisoheneicosanoyl-CoA; Anteisotridecanoyl-CoA; CDP-DG(a-13:0/a-21:0); CDP-DG(a-13:0/i-13:0); CL(a-13:0/a-21:0/a-13:0/i-13:0); Coenzyme A; Cytidine monophosphate; Cytidine triphosphate; Dihydroxyacetone phosphate; Glycerol 3-phosphate; Hydrogen Ion; LPA(a-13:0/0:0); NAD; NADH; PA(a-13:0/a-21:0); PG(a-13:0/a-21:0); PGP(a-13:0/a-21:0); Phosphate; Pyrophosphate; Water

References
PMID 16678169, PMID 21173190, PMID 22409430, PMID 18238778, PMID 16460752, PMID 24549054, PMID 7772607, PMID 14702039, PMID 17974005